model_delbrueckii (saranicolesousa/S4WC): Exchange and demand reactions
Organism: an organism or community that the file does not name
241 reactions.

Boundary reactions, cytosol, leaves the system: ash 1 g; biomass 1 gDCW.
Boundary reactions, extracellular, both ways: ash 1 g; hydrogenphosphate; iron(2+); alpha-D-glucose; water; ammonium; dioxygen; sulfate; H+.
Boundary reactions, extracellular, leaves the system: fumarate(2-); inosine; 3-(methylthio)propionate; (S)-lactate; (9Z)-hexadecenoate; (9Z)-oleate; decanoate; dodecanoate; stearate; (9Z,12Z)-linoleate; (9Z,12Z,15Z)-alpha-linolenate; S-adenosyl-4-methylthio-2-oxobutanoate; lanosterol; fecosterol; lanosterol ester; siroheme(8-); heme O; octanoate; pseudouridine; chitosan; phytosphingosine(1+); putrescine; meso-butane-2,3-diol; 2-oxobutanoate; (S)-3-methyl-2-oxopentanoate; 4-hydroxybenzoate; 5-amino-4-oxopentanoate; acetoacetate; acetaldehyde; N-acetyl-D-glucosamine; acetate; (R)-acetoin; L-alanine zwitterion; (R,R)-butane-2,3-diol; L-citrulline zwitterion; carbon dioxide; L-cystathionine dizwitterion; dihydroxyacetone; dTMP(2-); ethanolaminium(1+); ethylene glycol; ethanol; formate; D-fructose; glycolaldehyde; D-glucopyranuronate; Glycogen C6H10O5; D-glycerate; glycerol; reduced glutathione; 3-(indol-3-yl)pyruvate; myo-inositol; D-mannose; methanol; D-mannitol; nicotinate; tetrahydropteroyltri-L-glutamate(4-); propionate; D-ribitol; D-ribose; D-sorbitol; sulfite; L-sorbopyranose; thiamine(1+); alpha,alpha-trehalose; Urea; L-valine zwitterion; 2-deoxy-D-ribose 5-phosphate; (R)-mevalonate; (S)-malate; 2-phosphonato-D-glycerate(3-); O-phosphonato-L-serine; 6-phosphonatooxy-D-gluconate; carbamoyl phosphate(2-); choline phosphate(1-); alpha-D-glucose 1-phosphate(2-); alpha-D-glucose 6-phosphate(2-); alpha-D-mannose 1-phosphate(2-); alpha-D-mannose 6-phosphate(2-); hexadecanal; N-acetyl-L-glutamate(2-); (1->3)-beta-D-glucan; 8-amino-7-oxononanoic acid zwitterion; adenine; adenosine; beta-alanine zwitterion; L-argininium; L-asparagine zwitterion; L-aspartate; cytosine; L-cysteine zwitterion; cytidine; 2'-deoxyadenosine; 7,8-diaminononanoate cation; 2'-deoxycytidine; 2'-deoxyguanosine; 2'-deoxyinosine; FMN(3-); D-gluconate; L-glutamine zwitterion; guanosine; guanine; L-histidine zwitterion; L-homoserine zwitterion; hydroquinone; indole-3-acetate; L-cysteate(1-); L-lysinium; NMN(-); L-ornithinium(1+); phosphonatoenolpyruvate; keto-phenylpyruvate; (R)-pantothenate; pyridoxaminium(1+); pyridoxine; pyruvate; riboflavin(1-); spermine(4+); succinate(2-); L-tryptophan zwitterion; L-tyrosine zwitterion; UMP(2-); uridine; 9H-xanthine; isocitric acid; (R)-lactate; behenate; arachidate; palmitate; (9Z)-myristoleate; tetradecanoate; heptadecanoate; (10E)-heptadecenoate; (10Z)-heptadecenoate; cerotate; biotinate; L-methionine zwitterion; 9xi-episterol; ergosterol; episterol ester; fecosterol ester; lycopene; folate(2-); 2,5-furandimethanol; D-alanine zwitterion; D-aspartate zwitterion; oxaloacetate(2-); salicyl alcohol; 3-methylthiopropanal; 4-ammoniobutanal.
Boundary reactions, extracellular, leaves the system: 4-aminobutanoate; 4-aminobenzoate; D-arabinitol; acetamide; alpha-D-galactosyl-(1->3)-1D-myo-inositol; agmatinium(2+); 2-oxoglutarate; urea-1-carboxylate; allantoin; S-adenosyl-L-methionine zwitterion; arbutin; 3-beta-D-galactosyl-sn-glycerol; Chitin monomer; cholesterol ester; cholesterol; choline; N,N-dimethylethanolamine; dTTP(4-); epimelibiose; D-galactopyranose; D-glucosamine(1+); L-glutamate; glycine zwitterion; 5-hydroxymethylfurfural; indole-3-acetamide; indol-3-ylacetaldehyde; L-iditol; L-isoleucine zwitterion; L-leucine zwitterion; maltotriose; (S)-mandelate; melibiitol; N-methylethanolamine; methionol; 5-oxo-L-prolinate; phenylacetaldehyde; 2-phenylacetamide; adenosine 3',5'-bismonophosphate(4-); cellobiose; ammonioacetaldehyde; phenylglyoxylate; L-proline zwitterion; N-ribosylnicotinamide; salicin; L-serine zwitterion; geranylgeranyl diphosphate(3-); sucrose; succinicate semialdehyde(1-); L-threonine zwitterion; vanillate; D-xylose; xylitol; D-xylulose; zymosterol; alpha-D-glucosamine 6-phosphate; diphosphate(3-); 14-demethyllanosterol; thymidine; thymine; glyoxylate; phenylacetate; butyrate; pyridoxal; sn-glycero-3-phosphocholine; 3,4-dihydroxybenzoate; veratric acid; malonate semialdehyde; L-phenylalanine zwitterion; zymosterol ester; (4-hydroxyphenyl)acetate; veratryl alcohol; D-ribulose; hexanoate; (R)-mandelate; hypoxanthine; sphinganine(1+); (4-hydroxyphenyl)acetaldehyde; citrate(3-); CMP(2-); Uracil.